One subsystem of Generated by homology with MetaCyc database (JunGeng/Microbiota-D3), a genome-scale metabolic model of Pyramidobacter piscolens W5455: 3 reactions and 3 genes.

1. glutamate dehydrogenase (NAD-dependent);NAD-dependent glutamate dehydrogenase, EC 1.4.1.2
   L-glutamate + NAD+ + H2O -> 2-oxoglutarate + ammonium + NADH + H+  (system)
   Genes: MWL86_RS08605 [WP_009163984.1]

2. butyryl-CoA dehydrogenase;butanoyl-CoA dehydrogenase, EC 1.3.8.1
   butanoyl-CoA + ETF-Oxidized + H+ <-> crotonyl-CoA + ETF-Reduced  (system)
   Genes: WP_009165378.1
   Evidence: PMID 13130521, 13319294, 13130522, 7601336

3. acetate CoA-transferase, EC 2.8.3.1, 2.8.3.8
   acetate + butanoyl-CoA <-> acetyl-CoA + butanoate  (system)
   Genes: WP_156797437.1

Genes: MWL86_RS08605, WP_009165378.1, WP_156797437.1

Subsystem: 4-aminobutanoate degradation V